One subsystem of P1_C6 (Mvgnu/glyclact), a genome-scale metabolic model of an organism or community that the file does not name: 37 reactions and 13 genes.
The model file names no subsystems; reactions are grouped by the subsystem or pathway that their identifiers have in BiGG, VMH, KEGG or MetaCyc, so a group may be only a fragment of its pathway.

1. Adenylate kinase (Inorganic triphosphate), EC 2.7.4.3
   AMP + Inorganic triphosphate <=> ADP + Diphosphate  (cytosol)
   Genes: BHEGOBKO_05278
   MetaNetX MNXR95451

2. Carbamate kinase
   ATP + CO2 + Ammonium => ADP + Carbamoyl phosphate + 2 H+  (cytosol)
   Genes: BHEGOBKO_03528

3. DTTP cytidine 5'-phosphotransferase
   Cytidine + DTTP <=> CMP + DTDP + H+  (cytosol)
   Genes: BHEGOBKO_02662

4. NAD kinase dTTP
   DTTP + Nicotinamide adenine dinucleotide <=> DTDP + Nicotinamide adenine dinucleotide phosphate + H+  (cytosol)
   Genes: BHEGOBKO_05550

5. CMP deaminase, EC 3.5.4.12
   CMP + H2O + H+ => Ammonium + UMP  (cytosol)
   Genes: BHEGOBKO_00682
   MetaNetX MNXR96803

6. CTP synthase  NH3, EC 6.3.4.2
   ATP + Ammonium + UTP => ADP + CTP + 2 H+ + Phosphate  (cytosol)
   Genes: BHEGOBKO_03057
   Rhea 16597, 16598; KEGG R00571; MetaNetX MNXR96944

7. Cytidine kinase (ATP)
   ATP + Cytidine => ADP + CMP + H+  (cytosol)
   Genes: BHEGOBKO_02662

8. Cytidine kinase (GTP)
   Cytidine + GTP => CMP + GDP + H+  (cytosol)
   Genes: BHEGOBKO_02662

9. Cytidylate kinase (dCMP,dGTP)
   Cytidine + DGTP <=> CMP + DGDP + H+  (cytosol)
   Genes: BHEGOBKO_02662

10. DATP cytidine 5'-phosphotransferase
   Cytidine + DATP => CMP + DADP + H+  (cytosol)
   Genes: BHEGOBKO_02662

11. Deoxyadenosine kinase
   ATP + Deoxyadenosine => ADP + DAMP + H+  (cytosol)
   Genes: BHEGOBKO_05896

12. DATP uridine 5'-phosphotransferase
   DATP + Uridine => DADP + UMP + H+  (cytosol)
   Genes: BHEGOBKO_02662

13. DCTP cytidine 5'-phosphotransferase
   Cytidine + DCTP => CMP + DCDP + H+  (cytosol)
   Genes: BHEGOBKO_02662

14. ATP deoxyguanosine 5'-phosphotransferase
   ATP + Deoxyguanosine => ADP + DGMP + H+  (cytosol)
   Genes: BHEGOBKO_05896

15. DGTP uridine 5'-phosphotransferase
   DGTP + Uridine => DGDP + UMP + H+  (cytosol)
   Genes: BHEGOBKO_02662

16. DTTP uridine 5'-phosphotransferase
   DTTP + Uridine => DTDP + UMP + H+  (cytosol)
   Genes: BHEGOBKO_02662

17. DUTP cytidine 5'-phosphotransferase
   Cytidine + DUTP => CMP + DUDP + H+  (cytosol)
   Genes: BHEGOBKO_02662

18. Deoxyuridine phosphorylase
   Deoxyuridine + Phosphate <=> 2-Deoxy-D-ribose 1-phosphate + Uracil  (cytosol)
   Genes: BHEGOBKO_00440

19. Purine-nucleoside phosphorylase (Deoxyguanosine)
   Deoxyguanosine + Phosphate <=> 2-Deoxy-D-ribose 1-phosphate + Guanine  (cytosol)

20. Purine-nucleoside phosphorylase (Deoxyinosine)
   Deoxyinosine + Phosphate <=> 2-Deoxy-D-ribose 1-phosphate + Hypoxanthine  (cytosol)

21. DUTP uridine 5'-phosphotransferase
   DUTP + Uridine => DUDP + UMP + H+  (cytosol)
   Genes: BHEGOBKO_02662

22. Glutamyl-tRNA synthetase
   ATP + L-Glutamate + TRNA (Glu) => AMP + L-Glutamyl-tRNA(Glu) + Diphosphate  (cytosol)
   Genes: BHEGOBKO_05323

23. 5-Methylcytosine aminohydrolase, EC 3.5.4.1
   5-Methylcytosine + H2O + H+ => Ammonium + Thymine  (cytosol)
   Genes: BHEGOBKO_01399 or BHEGOBKO_04514 or BHEGOBKO_05893
   Rhea 30759, 30760; KEGG R01411; MetaNetX MNXR101425

24. Nucleoside triphosphate pyrophosphorylase (ditp)
   DITP(4-) + H2O => DIMP C10H12N4O7P + Diphosphate + H+  (cytosol)
   Genes: BHEGOBKO_04507

25. Nucleoside triphosphate pyrophosphorylase (xtp)
   H2O + XTP => Diphosphate + Xanthosine 5'-phosphate + H+  (cytosol)
   Genes: BHEGOBKO_04507

26. Nucleoside triphosphate pyrophosphorylase (dgtp)
   DGTP + H2O => DGMP + Diphosphate + H+  (cytosol)
   Genes: BHEGOBKO_04507

27. Nucleoside triphosphate pyrophosphorylase (gtp)
   GTP + H2O => GMP + Diphosphate + H+  (cytosol)
   Genes: BHEGOBKO_04507

28. Nucleoside triphosphate pyrophosphorylase (utp)
   H2O + UTP => Diphosphate + UMP + H+  (cytosol)
   Genes: BHEGOBKO_04507

29. Nucleoside triphosphate pyrophosphorylase (itp)
   H2O + ITP => IMP + Diphosphate + H+  (cytosol)
   Genes: BHEGOBKO_04507

30. Pyrimidine-nucleoside phosphorylase (cytosine)
   Cytidine + Phosphate <=> Cytosine + Alpha-D-Ribose 1-phosphate  (cytosol)
   Genes: BHEGOBKO_00440

31. Pyrimidine-nucleoside phosphorylase (uracil)
   Phosphate + Uridine => Alpha-D-Ribose 1-phosphate + Uracil  (cytosol)
   Genes: BHEGOBKO_00440

32. UTP cytidine 5'-phosphotransferase
   Cytidine + UTP => CMP + UDP + H+  (cytosol)
   Genes: BHEGOBKO_02662

33. DCTP uridine 5'-phosphotransferase
   DCTP + Uridine => DCDP + UMP + H+  (cytosol)
   Genes: BHEGOBKO_02662

34. UTP uridine 5'-phosphotransferase
   Uridine + UTP => UDP + UMP + H+  (cytosol)
   Genes: BHEGOBKO_02662

35. Uridine kinase (ATP:Uridine)
   ATP + Uridine => ADP + UMP + H+  (cytosol)
   Genes: BHEGOBKO_02662

36. Uridine kinase (GTP:Uridine)
   GTP + Uridine => GDP + UMP + H+  (cytosol)
   Genes: BHEGOBKO_02662

37. Uridine kinase (ITP:Uridine)
   ITP + Uridine => IDP + UMP + H+  (cytosol)
   Genes: BHEGOBKO_02662

Subsystem: Nucleotide Metabolism